Cardiolipin Biosynthesis CL(i-12:0/i-13:0/a-25:0/i-18:0)[rac] (SMP0382300)

Organism: Homo sapiens
Category: Metabolite Pathway / Metabolic

Reactions among these elements
1. Dihydroxyacetone phosphate + NADH => Glycerol 3-phosphate + NAD; catalyst: Glycerol-3-phosphate dehydrogenase [NAD(+)], cytoplasmic (GPD1)
2. Isododecanoyl-CoA + Glycerol 3-phosphate => Coenzyme A + LysoPA(i-12:0/0:0); catalyst: Glycerol-3-phosphate acyltransferase (GPAM)
3. LysoPA(i-12:0/0:0) + Isotridecanoyl-CoA => PA(i-12:0/i-13:0) + Coenzyme A; catalyst: 1-Acyl-sn-glycerol-3-phosphate acyltransferase epsilon (AGPAT5)
4. Cytidine triphosphate + PA(i-12:0/i-13:0) => Pyrophosphate + CDP-DG(i-12:0/i-13:0); catalyst: Phosphatidate cytidylyltransferase 2 (CDS2)
5. CDP-DG(i-12:0/i-13:0) + Glycerol 3-phosphate => PGP(i-12:0/i-13:0) + Cytidine monophosphate; catalyst: CDP-diacylglycerol--glycerol-3-phosphate 3-phosphatidyltransferase, mitochondrial (PGS1)

Proteins
Glycerol-3-phosphate dehydrogenase [NAD(+)], cytoplasmic (GPD1, P21695); 1-Acyl-sn-glycerol-3-phosphate acyltransferase epsilon (AGPAT5, Q9NUQ2); Phosphatidate cytidylyltransferase 2 (CDS2, O95674); CDP-diacylglycerol--glycerol-3-phosphate 3-phosphatidyltransferase, mitochondrial (PGS1, Q32NB8); Phosphatidylglycerophosphatase and protein-tyrosine phosphatase 1 (PTPMT1, Q8WUK0); Cardiolipin synthase (CRLS1, Q9UJA2); Glycerol-3-phosphate acyltransferase

Genes in the diagram
GPAM

Metabolites
CDP-DG(a-25:0/i-18:0); CDP-DG(i-12:0/i-13:0); Coenzyme A; Cytidine monophosphate; Cytidine triphosphate; Dihydroxyacetone phosphate; Glycerol 3-phosphate; Hydrogen Ion; Isododecanoyl-CoA; Isotridecanoyl-CoA; LysoPA(i-12:0/0:0); NAD; NADH; PA(i-12:0/i-13:0); PG(16:0/16:0); PGP(i-12:0/i-13:0); Phosphate; Pyrophosphate; Water

Summary
Cardiolipin (CL) is an important component of the inner mitochondrial membrane where it constitutes about 20% of the total lipid composition. It is essential for the optimal function of numerous enzymes that are involved in mitochondrial energy metabolism (Wikipedia). Cardiolipin biosynthesis occurs mainly in the mitochondria, but there also exists an alternative synthesis route for CDP-diacylglycerol that takes place in the endoplasmic reticulum. This second route may supplement this pathway. All membrane-localized enzymes are coloured dark green in the image. First, dihydroxyacetone phosphate (or glycerone phosphate) from glycolysis is used by the cytosolic enzyme glycerol-3-phosphate dehydrogenase [NAD(+)] to synthesize sn-glycerol 3-phosphate. Second, the mitochondrial outer membrane enzyme glycerol-3-phosphate acyltransferase esterifies an acyl-group to the sn-1 position of sn-glycerol 3-phosphate to form 1-acyl-sn-glycerol 3-phosphate (lysophosphatidic acid or LPA). Third, the enzyme 1-acyl-sn-glycerol-3-phosphate acyltransferase converts LPA into phosphatidic acid (PA or 1,2-diacyl-sn-glycerol 3-phosphate) by esterifying an acyl-group to the sn-2 position of the glycerol backbone. PA is then transferred to the inner mitochondrial membrane to continue cardiolipin synthesis. Fourth, magnesium-dependent phosphatidate cytidylyltransferase catalyzes the conversion of PA into CDP-diacylglycerol. Fifth, CDP-diacylglycerol--glycerol-3-phosphate 3-phosphatidyltransferase synthesizes phosphatidylglycerophosphate (PGP). Sixth, phosphatidylglycerophosphatase and protein-tyrosine phosphatase dephosphorylates PGP to form phosphatidylglycerol (PG). Last, cardiolipin synthase catalyzes the synthesis of cardiolipin by transferring a phosphatidyl group from a second CDP-diacylglycerol to PG. It requires a divalent metal cation cofactor.

References
PMID 16678169, PMID 21173190, PMID 22409430, PMID 16460752, PMID 24549054, PMID 7772607, PMID 14702039, PMID 17974005